Lipopolysaccharide Biosynthesis / Recycling in an organism or community that the file does not name (part 1 of 2)
Subsystem of E_coli_K12_iJO1366 (ankueken/SCC), a genome-scale metabolic model of an organism or community that the file does not name. It holds 185 reactions and 51 genes.

1. arabinose modified core oligosaccharide lipid A transport via ABC system (periplasm to extracellular)_k1 (ACOLIPAabctex_k1)
   ATP [cytosol] + H2O [cytosol] + 4-Amino-4-deoxy-L-arabinose modified core oligosaccharide lipid A [periplasm] + Enzyme_GPR_270 => Enzyme_GPR_270_complex
   Genes: b3200 and b3201 and b3199 and b4261 and b4262

2. arabinose modified core oligosaccharide lipid A transport via ABC system (periplasm to extracellular)_k1 (ACOLIPAabctex_k1_rev)
   Enzyme_GPR_270_complex => ATP [cytosol] + H2O [cytosol] + 4-Amino-4-deoxy-L-arabinose modified core oligosaccharide lipid A [periplasm] + Enzyme_GPR_270
   Genes: b3200 and b3201 and b3199 and b4261 and b4262

3. cold lipid A transport via ABC system (periplasm to extracellular)_k1 (CLIPAabctex_k1)
   ATP [cytosol] + H2O [cytosol] + cold adapted KDO(2)-lipid (A) [periplasm] + Enzyme_GPR_270 => Enzyme_GPR_270_complex
   Genes: b3200 and b3201 and b3199 and b4261 and b4262

4. arabinose modified core oligosaccharide lipid A transport via ABC system (periplasm to extracellular)_k2 (ACOLIPAabctex_k2)
   Enzyme_GPR_270_complex => ADP [cytosol] + H+ [cytosol] + Phosphate [cytosol] + 4-Amino-4-deoxy-L-arabinose modified core oligosaccharide lipid A [extracellular space] + Enzyme_GPR_270
   Genes: b3200 and b3201 and b3199 and b4261 and b4262

5. core oligosaccharide lipid A diphosphate transport via ABC system (periplasm to extracellular)_k1 (COLIPAPabctex_k1)
   ATP [cytosol] + H2O [cytosol] + core oligosaccharide lipid A diphosphate [periplasm] + Enzyme_GPR_270 => Enzyme_GPR_270_complex
   Genes: b3200 and b3201 and b3199 and b4261 and b4262

6. cold lipid A transport via ABC system (periplasm to extracellular)_k1 (CLIPAabctex_k1_rev)
   Enzyme_GPR_270_complex => ATP [cytosol] + H2O [cytosol] + cold adapted KDO(2)-lipid (A) [periplasm] + Enzyme_GPR_270
   Genes: b3200 and b3201 and b3199 and b4261 and b4262

7. core oligosaccharide lipid A transport via ABC system (periplasm to extracellular)_k1 (COLIPAabctex_k1)
   ATP [cytosol] + H2O [cytosol] + core oligosaccharide lipid A [periplasm] + Enzyme_GPR_270 => Enzyme_GPR_270_complex
   Genes: b3200 and b3201 and b3199 and b4261 and b4262

8. cold lipid A transport via ABC system (periplasm to extracellular)_k2 (CLIPAabctex_k2)
   Enzyme_GPR_270_complex => ADP [cytosol] + H+ [cytosol] + Phosphate [cytosol] + cold adapted KDO(2)-lipid (A) [extracellular space] + Enzyme_GPR_270
   Genes: b3200 and b3201 and b3199 and b4261 and b4262

9. enterobacterial common antigen (x4) core oligosaccharide lipid A transport via ABC system (periplasm to extracellular)_k1 (ECA4COLIPAabctex_k1)
   ATP [cytosol] + H2O [cytosol] + (enterobacterial common antigen)x4 core oligosaccharide lipid A [periplasm] + Enzyme_GPR_270 => Enzyme_GPR_270_complex
   Genes: b3200 and b3201 and b3199 and b4261 and b4262

10. core oligosaccharide lipid A diphosphate transport via ABC system (periplasm to extracellular)_k1 (COLIPAPabctex_k1_rev)
   Enzyme_GPR_270_complex => ATP [cytosol] + H2O [cytosol] + core oligosaccharide lipid A diphosphate [periplasm] + Enzyme_GPR_270
   Genes: b3200 and b3201 and b3199 and b4261 and b4262

11. phosphoethanolamine lipid A transport via ABC system (periplasm to extracellular)_k1 (ENLIPAabctex_k1)
   ATP [cytosol] + H2O [cytosol] + phosphoethanolamine KDO(2)-lipid (A) [periplasm] + Enzyme_GPR_270 => Enzyme_GPR_270_complex
   Genes: b3200 and b3201 and b3199 and b4261 and b4262

12. core oligosaccharide lipid A diphosphate transport via ABC system (periplasm to extracellular)_k2 (COLIPAPabctex_k2)
   Enzyme_GPR_270_complex => ADP [cytosol] + H+ [cytosol] + Phosphate [cytosol] + core oligosaccharide lipid A diphosphate [extracellular space] + Enzyme_GPR_270
   Genes: b3200 and b3201 and b3199 and b4261 and b4262

13. KDO(2)-lipid IV A transport via ABC system (periplasm to extracellular)_k1 (K2L4Aabctex_k1)
   ATP [cytosol] + H2O [cytosol] + KDO(2)-lipid IV(A) [periplasm] + Enzyme_GPR_270 => Enzyme_GPR_270_complex
   Genes: b3200 and b3201 and b3199 and b4261 and b4262

14. core oligosaccharide lipid A transport via ABC system (periplasm to extracellular)_k1 (COLIPAabctex_k1_rev)
   Enzyme_GPR_270_complex => ATP [cytosol] + H2O [cytosol] + core oligosaccharide lipid A [periplasm] + Enzyme_GPR_270
   Genes: b3200 and b3201 and b3199 and b4261 and b4262

15. lipid A transport via ABC system (periplasm to extracellular)_k1 (LIPAabctex_k1)
   ATP [cytosol] + H2O [cytosol] + KDO(2)-lipid (A) [periplasm] + Enzyme_GPR_270 => Enzyme_GPR_270_complex
   Genes: b3200 and b3201 and b3199 and b4261 and b4262

16. core oligosaccharide lipid A transport via ABC system (periplasm to extracellular)_k2 (COLIPAabctex_k2)
   Enzyme_GPR_270_complex => ADP [cytosol] + H+ [cytosol] + Phosphate [cytosol] + core oligosaccharide lipid A [extracellular space] + Enzyme_GPR_270
   Genes: b3200 and b3201 and b3199 and b4261 and b4262

17. core oligosaccharide lipid A:hexadecanoate transferase (n-C16:0) (extracellular membrane)_k1 (LIPAHT2ex_k1)
   core oligosaccharide lipid A [extracellular space] + H+ [extracellular space] + Hexadecanoate (n-C16:0) [extracellular space] + Enzyme_GPR_888 => Enzyme_GPR_888_complex
   Genes: b0622

18. core oligosaccharide lipid A:hexadecanoate transferase (n-C16:0) (extracellular membrane)_k1 (LIPAHT2ex_k1_rev)
   Enzyme_GPR_888_complex => core oligosaccharide lipid A [extracellular space] + H+ [extracellular space] + Hexadecanoate (n-C16:0) [extracellular space] + Enzyme_GPR_888
   Genes: b0622

19. Lipid A:hexadecanoate transferase (n-C16:0) (extracellular membrane)_k1 (LIPAHTex_k1)
   H+ [extracellular space] + Hexadecanoate (n-C16:0) [extracellular space] + KDO(2)-lipid (A) [extracellular space] + Enzyme_GPR_888 => Enzyme_GPR_888_complex
   Genes: b0622

20. core oligosaccharide lipid A:hexadecanoate transferase (n-C16:0) (extracellular membrane)_k2 (LIPAHT2ex_k2)
   Enzyme_GPR_888_complex => H2O [extracellular space] + hepta-acylated core oligosaccharide lipid A (E. coli) [extracellular space] + Enzyme_GPR_888
   Genes: b0622

21. Lipid A:hexadecanoate transferase (n-C16:0) (extracellular membrane)_k1 (LIPAHTex_k1_rev)
   Enzyme_GPR_888_complex => H+ [extracellular space] + Hexadecanoate (n-C16:0) [extracellular space] + KDO(2)-lipid (A) [extracellular space] + Enzyme_GPR_888
   Genes: b0622

22. Lipid A:hexadecanoate transferase (n-C16:0) (extracellular membrane)_k2 (LIPAHTex_k2)
   Enzyme_GPR_888_complex => H2O [extracellular space] + hepta-acylated KDO(2)-lipid (A) [extracellular space] + Enzyme_GPR_888
   Genes: b0622

23. enterobacterial common antigen (x4) core oligosaccharide lipid A transport via ABC system (periplasm to extracellular)_k1 (ECA4COLIPAabctex_k1_rev)
   Enzyme_GPR_270_complex => ATP [cytosol] + H2O [cytosol] + (enterobacterial common antigen)x4 core oligosaccharide lipid A [periplasm] + Enzyme_GPR_270
   Genes: b3200 and b3201 and b3199 and b4261 and b4262

24. enterobacterial common antigen (x4) core oligosaccharide lipid A transport via ABC system (periplasm to extracellular)_k2 (ECA4COLIPAabctex_k2)
   Enzyme_GPR_270_complex => ADP [cytosol] + H+ [cytosol] + Phosphate [cytosol] + (enterobacterial common antigen)x4 core oligosaccharide lipid A [extracellular space] + Enzyme_GPR_270
   Genes: b3200 and b3201 and b3199 and b4261 and b4262

25. phosphoethanolamine lipid A transport via ABC system (periplasm to extracellular)_k1 (ENLIPAabctex_k1_rev)
   Enzyme_GPR_270_complex => ATP [cytosol] + H2O [cytosol] + phosphoethanolamine KDO(2)-lipid (A) [periplasm] + Enzyme_GPR_270
   Genes: b3200 and b3201 and b3199 and b4261 and b4262

26. phosphoethanolamine lipid A transport via ABC system (periplasm to extracellular)_k2 (ENLIPAabctex_k2)
   Enzyme_GPR_270_complex => ADP [cytosol] + H+ [cytosol] + Phosphate [cytosol] + phosphoethanolamine KDO(2)-lipid (A) [extracellular space] + Enzyme_GPR_270
   Genes: b3200 and b3201 and b3199 and b4261 and b4262

27. KDO(2)-lipid IV A transport via ABC system (periplasm to extracellular)_k1 (K2L4Aabctex_k1_rev)
   Enzyme_GPR_270_complex => ATP [cytosol] + H2O [cytosol] + KDO(2)-lipid IV(A) [periplasm] + Enzyme_GPR_270
   Genes: b3200 and b3201 and b3199 and b4261 and b4262

28. KDO(2)-lipid IV A transport via ABC system (periplasm to extracellular)_k2 (K2L4Aabctex_k2)
   Enzyme_GPR_270_complex => ADP [cytosol] + H+ [cytosol] + Phosphate [cytosol] + KDO(2)-lipid IV(A) [extracellular space] + Enzyme_GPR_270
   Genes: b3200 and b3201 and b3199 and b4261 and b4262

29. lipid A transport via ABC system (periplasm to extracellular)_k1 (LIPAabctex_k1_rev)
   Enzyme_GPR_270_complex => ATP [cytosol] + H2O [cytosol] + KDO(2)-lipid (A) [periplasm] + Enzyme_GPR_270
   Genes: b3200 and b3201 and b3199 and b4261 and b4262

30. phosphoethanolamine transferase (c-C16:1)_k1 (PETNT161pp_k1)
   KDO(2)-lipid (A) [periplasm] + phosphatidylethanolamine (dihexadec-9enoyl, n-C16:1) [periplasm] + Enzyme_GPR_1215 => Enzyme_GPR_1215_complex
   Genes: b3546

31. phosphoethanolamine transferase (c-C16:1)_k1 (PETNT161pp_k1_rev)
   Enzyme_GPR_1215_complex => KDO(2)-lipid (A) [periplasm] + phosphatidylethanolamine (dihexadec-9enoyl, n-C16:1) [periplasm] + Enzyme_GPR_1215
   Genes: b3546

32. phosphoethanolamine transferase (c-C16:1)_k1 (PETNT181pp_k1)
   KDO(2)-lipid (A) [periplasm] + phosphatidylethanolamine (dioctadec-11-enoyl, n-C18:1) [periplasm] + Enzyme_GPR_1215 => Enzyme_GPR_1215_complex
   Genes: b3546

33. phosphoethanolamine transferase (c-C16:1)_k2 (PETNT161pp_k2)
   Enzyme_GPR_1215_complex => 1,2-Diacyl-sn-glycerol (dihexadec-9-enoyl, n-C16:1) [periplasm] + phosphoethanolamine KDO(2)-lipid (A) [periplasm] + Enzyme_GPR_1215
   Genes: b3546

34. phosphoethanolamine transferase (c-C16:1)_k1 (PETNT181pp_k1_rev)
   Enzyme_GPR_1215_complex => KDO(2)-lipid (A) [periplasm] + phosphatidylethanolamine (dioctadec-11-enoyl, n-C18:1) [periplasm] + Enzyme_GPR_1215
   Genes: b3546

35. phosphoethanolamine transferase (c-C16:1)_k2 (PETNT181pp_k2)
   Enzyme_GPR_1215_complex => 1,2-Diacyl-sn-glycerol (dioctadec-11-enoyl, n-C18:1) [periplasm] + phosphoethanolamine KDO(2)-lipid (A) [periplasm] + Enzyme_GPR_1215
   Genes: b3546

36. lipid A transport via ABC system (periplasm to extracellular)_k2 (LIPAabctex_k2)
   Enzyme_GPR_270_complex => ADP [cytosol] + H+ [cytosol] + Phosphate [cytosol] + KDO(2)-lipid (A) [extracellular space] + Enzyme_GPR_270
   Genes: b3200 and b3201 and b3199 and b4261 and b4262

37. Lipid A core kinase (periplasm)_k1 (COLIPAKpp_k1)
   core oligosaccharide lipid A [periplasm] + Undecaprenyl diphosphate [periplasm] + Enzyme_GPR_1054 => Enzyme_GPR_1054_complex
   Genes: b2174

38. Lipid A core kinase (periplasm)_k1 (COLIPAKpp_k1_rev)
   Enzyme_GPR_1054_complex => core oligosaccharide lipid A [periplasm] + Undecaprenyl diphosphate [periplasm] + Enzyme_GPR_1054
   Genes: b2174

39. enterobacterial common antigen (x4) O-antigen ligase (periplasm)_k1 (ECA4OALpp_k1)
   core oligosaccharide lipid A [periplasm] + (enterobacterial common antigen)x4 undecaprenyl-diphosphate [periplasm] + Enzyme_GPR_1228 => Enzyme_GPR_1228_complex
   Genes: b3622

40. enterobacterial common antigen (x4) O-antigen ligase (periplasm)_k1 (ECA4OALpp_k1_rev)
   Enzyme_GPR_1228_complex => core oligosaccharide lipid A [periplasm] + (enterobacterial common antigen)x4 undecaprenyl-diphosphate [periplasm] + Enzyme_GPR_1228
   Genes: b3622

41. 4-amino-4-deoxy-L-arabinotransferase (LPS lipid A modification, periplasmic face of membrane))_k1 (LA4NTpp_k1)
   core oligosaccharide lipid A [periplasm] + undecaprenyl phosphate-4-amino-4-deoxy-L-arabinose [periplasm] + Enzyme_GPR_1064 => Enzyme_GPR_1064_complex
   Genes: b2257

42. 4-amino-4-deoxy-L-arabinotransferase (LPS lipid A modification, periplasmic face of membrane))_k1 (LA4NTpp_k1_rev)
   Enzyme_GPR_1064_complex => core oligosaccharide lipid A [periplasm] + undecaprenyl phosphate-4-amino-4-deoxy-L-arabinose [periplasm] + Enzyme_GPR_1064
   Genes: b2257

43. 4-amino-4-deoxy-L-arabinotransferase (LPS lipid A modification, periplasmic face of membrane))_k2 (LA4NTpp_k2)
   Enzyme_GPR_1064_complex => 4-Amino-4-deoxy-L-arabinose modified core oligosaccharide lipid A [periplasm] + Undecaprenyl phosphate [periplasm] + Enzyme_GPR_1064
   Genes: b2257

44. undecaprenyl phosphate transport (cytoplasm to periplasm)_k1 (UDCPPtppi_k1)
   Undecaprenyl phosphate [periplasm] + Enzyme_GPR_708 => Enzyme_GPR_708_complex
   Genes: Empty_grRule_425

45. undecaprenyl phosphate transport (cytoplasm to periplasm)_k1 (UDCPPtppi_k1_rev)
   Enzyme_GPR_708_complex => Undecaprenyl phosphate [periplasm] + Enzyme_GPR_708
   Genes: Empty_grRule_425

46. undecaprenyl phosphate transport (cytoplasm to periplasm)_k2 (UDCPPtppi_k2)
   Enzyme_GPR_708_complex => Undecaprenyl phosphate [cytosol] + Enzyme_GPR_708
   Genes: Empty_grRule_425

47. undecaprenyl phosphate-L-Ara4FN transferase_k1 (UPLA4FNT_k1)
   Undecaprenyl phosphate [cytosol] + uridine 5''-diphospho-{beta}-4-deoxy-4-formamido-L-arabinose [cytosol] + Enzyme_GPR_1061 => Enzyme_GPR_1061_complex
   Genes: b2254

48. undecaprenyl phosphate-L-Ara4FN transferase_k1 (UPLA4FNT_k1_rev)
   Enzyme_GPR_1061_complex => Undecaprenyl phosphate [cytosol] + uridine 5''-diphospho-{beta}-4-deoxy-4-formamido-L-arabinose [cytosol] + Enzyme_GPR_1061
   Genes: b2254

49. undecaprenyl phosphate-L-Ara4FN transferase_k2 (UPLA4FNT_k2)
   Enzyme_GPR_1061_complex => undecaprenyl phosphate-4-amino-4-formyl-L-arabinose [cytosol] + UDP [cytosol] + Enzyme_GPR_1061
   Genes: b2254

50. undecaprenyl phosphate-L-Ara4FN formylase_k1 (UPLA4FNF_k1)
   H2O [cytosol] + undecaprenyl phosphate-4-amino-4-formyl-L-arabinose [cytosol] + Enzyme_GPR_1063 => Enzyme_GPR_1063_complex
   Genes: b2256

51. undecaprenyl phosphate-L-Ara4FN formylase_k1 (UPLA4FNF_k1_rev)
   Enzyme_GPR_1063_complex => H2O [cytosol] + undecaprenyl phosphate-4-amino-4-formyl-L-arabinose [cytosol] + Enzyme_GPR_1063
   Genes: b2256

52. undecaprenyl phosphate-L-Ara4FN formylase_k2 (UPLA4FNF_k2)
   Enzyme_GPR_1063_complex => Formate [cytosol] + undecaprenyl phosphate-4-amino-4-deoxy-L-arabinose [cytosol] + Enzyme_GPR_1063
   Genes: b2256

53. transport (cytoplasm to periplasm)_k1 (ULA4Ntppi_k1)
   undecaprenyl phosphate-4-amino-4-deoxy-L-arabinose [cytosol] + Enzyme_GPR_343 => Enzyme_GPR_343_complex
   Genes: b4544 and b2258

54. transport (cytoplasm to periplasm)_k1 (ULA4Ntppi_k1_rev)
   Enzyme_GPR_343_complex => undecaprenyl phosphate-4-amino-4-deoxy-L-arabinose [cytosol] + Enzyme_GPR_343
   Genes: b4544 and b2258

55. transport (cytoplasm to periplasm)_k2 (ULA4Ntppi_k2)
   Enzyme_GPR_343_complex => undecaprenyl phosphate-4-amino-4-deoxy-L-arabinose [periplasm] + Enzyme_GPR_343
   Genes: b4544 and b2258

56. enterobacterial common antigen (x4) O-antigen ligase (periplasm)_k2 (ECA4OALpp_k2)
   Enzyme_GPR_1228_complex => (enterobacterial common antigen)x4 core oligosaccharide lipid A [periplasm] + H+ [periplasm] + Undecaprenyl diphosphate [periplasm] + Enzyme_GPR_1228
   Genes: b3622

57. Lipid A core kinase (periplasm)_k2 (COLIPAKpp_k2)
   Enzyme_GPR_1054_complex => core oligosaccharide lipid A diphosphate [periplasm] + Undecaprenyl phosphate [periplasm] + Enzyme_GPR_1054
   Genes: b2174

58. ADP-D-glycero-D-manno-heptose epimerase_k1 (AGMHE_k1), EC 5.1.3.20
   ADP-D-glycero-D-manno-heptose [cytosol] + Enzyme_GPR_1225 => Enzyme_GPR_1225_complex
   Genes: b3619

59. ADP-D-glycero-D-manno-heptose epimerase_k1 (AGMHE_k1_rev), EC 5.1.3.20
   Enzyme_GPR_1225_complex => ADP-D-glycero-D-manno-heptose [cytosol] + Enzyme_GPR_1225
   Genes: b3619

60. ADP-D-glycero-D-manno-heptose epimerase_k2 (AGMHE_k2), EC 5.1.3.20
   Enzyme_GPR_1225_complex => ADP-L-glycero-D-manno-heptose [cytosol] + Enzyme_GPR_1225
   Genes: b3619

61. heptosyltransferase I (LPS core synthesis)_k1 (HEPT1_k1), EC 2.4
   ADP-L-glycero-D-manno-heptose [cytosol] + KDO(2)-lipid (A) [cytosol] + Enzyme_GPR_1227 => Enzyme_GPR_1227_complex
   Genes: b3621

62. heptosyltransferase I (LPS core synthesis)_k1 (HEPT1_k1_rev), EC 2.4
   Enzyme_GPR_1227_complex => ADP-L-glycero-D-manno-heptose [cytosol] + KDO(2)-lipid (A) [cytosol] + Enzyme_GPR_1227
   Genes: b3621

63. heptosyltransferase II (LPS core synthesis)_k1 (HEPT2_k1), EC 2
   ADP-L-glycero-D-manno-heptose [cytosol] + heptosyl-kdo2-lipidA [cytosol] + Enzyme_GPR_1226 => Enzyme_GPR_1226_complex
   Genes: b3620

64. heptosyltransferase II (LPS core synthesis)_k1 (HEPT2_k1_rev), EC 2
   Enzyme_GPR_1226_complex => ADP-L-glycero-D-manno-heptose [cytosol] + heptosyl-kdo2-lipidA [cytosol] + Enzyme_GPR_1226
   Genes: b3620

65. heptosyltransferase III (LPS core synthesis)_k1 (HEPT3_k1)
   ADP-L-glycero-D-manno-heptose [cytosol] + phospho-heptosyl-heptosyl-kdo2-lipidA [cytosol] + Enzyme_GPR_1238 => Enzyme_GPR_1238_complex
   Genes: b3632

66. heptosyltransferase III (LPS core synthesis)_k1 (HEPT3_k1_rev)
   Enzyme_GPR_1238_complex => ADP-L-glycero-D-manno-heptose [cytosol] + phospho-heptosyl-heptosyl-kdo2-lipidA [cytosol] + Enzyme_GPR_1238
   Genes: b3632

67. heptosyltransferase IV (LPS core synthesis)_k1 (HEPT4_k1), EC 2.4.1.56
   ADP-L-glycero-D-manno-heptose [cytosol] + glucosyl-glucosyl-galactosyl-glucosyl-inner core oligosaccharide lipid A [cytosol] + Enzyme_GPR_1229 => Enzyme_GPR_1229_complex
   Genes: b3623

68. heptosyltransferase IV (LPS core synthesis)_k1 (HEPT4_k1_rev), EC 2.4.1.56
   Enzyme_GPR_1229_complex => ADP-L-glycero-D-manno-heptose [cytosol] + glucosyl-glucosyl-galactosyl-glucosyl-inner core oligosaccharide lipid A [cytosol] + Enzyme_GPR_1229
   Genes: b3623

69. heptosyltransferase IV (LPS core synthesis)_k2 (HEPT4_k2), EC 2.4.1.56
   Enzyme_GPR_1229_complex => ADP [cytosol] + core oligosaccharide lipid A [cytosol] + H+ [cytosol] + Enzyme_GPR_1229
   Genes: b3623

70. core oligosaccharide lipid A transport via ABC system (periplasm)_k1 (COLIPAabcpp_k1)
   ATP [cytosol] + core oligosaccharide lipid A [cytosol] + H2O [cytosol] + Enzyme_GPR_919 => Enzyme_GPR_919_complex
   Genes: b0914

71. core oligosaccharide lipid A transport via ABC system (periplasm)_k1 (COLIPAabcpp_k1_rev)
   Enzyme_GPR_919_complex => ATP [cytosol] + core oligosaccharide lipid A [cytosol] + H2O [cytosol] + Enzyme_GPR_919
   Genes: b0914

72. lipid (cold) A transport via ABC system (periplasm)_k1 (LIPACabcpp_k1)
   ATP [cytosol] + H2O [cytosol] + cold adapted KDO(2)-lipid (A) [cytosol] + Enzyme_GPR_919 => Enzyme_GPR_919_complex
   Genes: b0914

73. core oligosaccharide lipid A transport via ABC system (periplasm)_k2 (COLIPAabcpp_k2)
   Enzyme_GPR_919_complex => ADP [cytosol] + H+ [cytosol] + Phosphate [cytosol] + core oligosaccharide lipid A [periplasm] + Enzyme_GPR_919
   Genes: b0914

74. lipid A transport via ABC system (periplasm)_k1 (LIPAabcpp_k1)
   ATP [cytosol] + H2O [cytosol] + KDO(2)-lipid (A) [cytosol] + Enzyme_GPR_919 => Enzyme_GPR_919_complex
   Genes: b0914

75. lipid (cold) A transport via ABC system (periplasm)_k1 (LIPACabcpp_k1_rev)
   Enzyme_GPR_919_complex => ATP [cytosol] + H2O [cytosol] + cold adapted KDO(2)-lipid (A) [cytosol] + Enzyme_GPR_919
   Genes: b0914

76. lipid (cold) A transport via ABC system (periplasm)_k2 (LIPACabcpp_k2)
   Enzyme_GPR_919_complex => ADP [cytosol] + H+ [cytosol] + Phosphate [cytosol] + cold adapted KDO(2)-lipid (A) [periplasm] + Enzyme_GPR_919
   Genes: b0914

77. lipid A transport via ABC system (periplasm)_k1 (LIPAabcpp_k1_rev)
   Enzyme_GPR_919_complex => ATP [cytosol] + H2O [cytosol] + KDO(2)-lipid (A) [cytosol] + Enzyme_GPR_919
   Genes: b0914

78. lipid A transport via ABC system (periplasm)_k2 (LIPAabcpp_k2)
   Enzyme_GPR_919_complex => ADP [cytosol] + H+ [cytosol] + Phosphate [cytosol] + KDO(2)-lipid (A) [periplasm] + Enzyme_GPR_919
   Genes: b0914

79. heptosyltransferase III (LPS core synthesis)_k2 (HEPT3_k2)
   Enzyme_GPR_1238_complex => ADP [cytosol] + H+ [cytosol] + heptosyl-phospho-heptosyl-heptosyl-kdo2-lipidA [cytosol] + Enzyme_GPR_1238
   Genes: b3632

80. LPS heptose kinase II (LPS core synthesis)_k1 (HEPK2_k1)
   ATP [cytosol] + heptosyl-phospho-heptosyl-heptosyl-kdo2-lipidA [cytosol] + Enzyme_GPR_1231 => Enzyme_GPR_1231_complex
   Genes: b3625

81. LPS heptose kinase II (LPS core synthesis)_k1 (HEPK2_k1_rev)
   Enzyme_GPR_1231_complex => ATP [cytosol] + heptosyl-phospho-heptosyl-heptosyl-kdo2-lipidA [cytosol] + Enzyme_GPR_1231
   Genes: b3625

82. LPS heptose kinase II (LPS core synthesis)_k2 (HEPK2_k2)
   Enzyme_GPR_1231_complex => ADP [cytosol] + H+ [cytosol] + phospho-heptosyl-phospho-heptosyl-heptosyl-kdo2-lipidA [cytosol] + Enzyme_GPR_1231
   Genes: b3625

83. 3-deoxy-D-manno-octulosonic acid transferase III (LPS core biosynthesis)_k1 (MOAT3C_k1)
   CMP-3-deoxy-D-manno-octulosonate [cytosol] + phospho-heptosyl-phospho-heptosyl-heptosyl-kdo2-lipidA [cytosol] + Enzyme_GPR_1230 => Enzyme_GPR_1230_complex
   Genes: b3624

84. 3-deoxy-D-manno-octulosonic acid transferase III (LPS core biosynthesis)_k1 (MOAT3C_k1_rev)
   Enzyme_GPR_1230_complex => CMP-3-deoxy-D-manno-octulosonate [cytosol] + phospho-heptosyl-phospho-heptosyl-heptosyl-kdo2-lipidA [cytosol] + Enzyme_GPR_1230
   Genes: b3624

85. 3-deoxy-D-manno-octulosonic acid transferase_k1 (MOAT_k1), EC 2.4.99.12
   CMP-3-deoxy-D-manno-octulosonate [cytosol] + 2,3,2'3'-Tetrakis(beta-hydroxymyristoyl)-D-glucosaminyl-1,6-beta-D-glucosamine 1,4'-bisphosphate [cytosol] + Enzyme_GPR_1239 => Enzyme_GPR_1239_complex
   Genes: b3633

86. 3-deoxy-D-manno-octulosonic acid transferase_k1 (MOAT_k1_rev), EC 2.4.99.12
   Enzyme_GPR_1239_complex => CMP-3-deoxy-D-manno-octulosonate [cytosol] + 2,3,2'3'-Tetrakis(beta-hydroxymyristoyl)-D-glucosaminyl-1,6-beta-D-glucosamine 1,4'-bisphosphate [cytosol] + Enzyme_GPR_1239
   Genes: b3633

87. 3-deoxy-D-manno-octulosonic acid transferase_k1 (MOAT2_k1), EC 2.4.99.13
   CMP-3-deoxy-D-manno-octulosonate [cytosol] + KDO-lipid IV(A) [cytosol] + Enzyme_GPR_1239 => Enzyme_GPR_1239_complex
   Genes: b3633

88. 3-deoxy-D-manno-octulosonic acid transferase_k2 (MOAT_k2), EC 2.4.99.12
   Enzyme_GPR_1239_complex => CMP [cytosol] + H+ [cytosol] + KDO-lipid IV(A) [cytosol] + Enzyme_GPR_1239
   Genes: b3633

89. 3-deoxy-D-manno-octulosonic acid transferase_k1 (MOAT2_k1_rev), EC 2.4.99.13
   Enzyme_GPR_1239_complex => CMP-3-deoxy-D-manno-octulosonate [cytosol] + KDO-lipid IV(A) [cytosol] + Enzyme_GPR_1239
   Genes: b3633